Cardiolipin Biosynthesis CL(i-13:0/i-15:0/i-18:0/i-12:0) (SMP0058085, PW059010)

Organism: Homo sapiens
Category: Disease

Summary
Cardiolipin (CL) is an important component of the inner mitochondrial membrane where it constitutes about 20% of the total lipid composition. It is essential for the optimal function of numerous enzymes that are involved in mitochondrial energy metabolism. (Wikipedia) Cardiolipin biosynthesis occurs mainly in the mitochondria, but there also exists an alternative synthesis route for CDP-diacylglycerol that takes place in the endoplasmic reticulum. This second route may supplement this pathway. All membrane-localized enzymes are coloured dark green in the image. First, dihydroxyacetone phosphate (or glycerone phosphate) from glycolysis is used by the cytosolic enzyme glycerol-3-phosphate dehydrogenase [NAD(+)] to synthesize sn-glycerol 3-phosphate. Second, the mitochondrial outer membrane enzyme glycerol-3-phosphate acyltransferase esterifies an acyl-group to the sn-1 position of sn-glycerol 3-phosphate to form 1-acyl-sn-glycerol 3-phosphate (lysophosphatidic acid or LPA). Third, the enzyme 1-acyl-sn-glycerol-3-phosphate acyltransferase converts LPA into phosphatidic acid (PA or 1,2-diacyl-sn-glycerol 3-phosphate) by esterifying an acyl-group to the sn-2 position of the glycerol backbone. PA is then transferred to the inner mitochondrial membrane to continue cardiolipin synthesis. Fourth, magnesium-dependent phosphatidate cytidylyltransferase catalyzes the conversion of PA into CDP-diacylglycerol. Fifth, CDP-diacylglycerol--glycerol-3-phosphate 3-phosphatidyltransferase synthesizes phosphatidylglycerophosphate (PGP). Sixth, phosphatidylglycerophosphatase and protein-tyrosine phosphatase dephosphorylates PGP to form phosphatidylglycerol (PG). Last, cardiolipin synthase catalyzes the synthesis of cardiolipin by transferring a phosphatidyl group from a second CDP-diacylglycerol to PG. It requires a divalent metal cation cofactor. Newly synthesized cardiolipins undergo remodeling, a process carried out by the enzyme tafazzin. A mutated tafazzin gene disrupts this post-synthetic remodeling and causes Barth syndrome (BTHS), an X-linked human disease (PMID: 16973164). BTHS patients seem to lack acyl specificity and consequently, many potential cardiolipin species can exist (PMID: 16226238).

Steps
1. NADH + Dihydroxyacetone phosphate + Hydrogen Ion => NAD + Glycerol 3-phosphate; enzyme: Glycerol-3-phosphate dehydrogenase [NAD(+)], cytoplasmic (GPD1)
2. Isotridecanoyl-CoA + Glycerol 3-phosphate => Coenzyme A + LPA(i-13:0/0:0); enzyme: Glycerol-3-phosphate acyltransferase 1, mitochondrial (GPAM)
3. LPA(i-13:0/0:0) + Isopentadecanoyl-CoA => Coenzyme A + PA(i-13:0/i-15:0); enzyme: 1-acyl-sn-glycerol-3-phosphate acyltransferase epsilon (AGPAT5)
4. PA(i-13:0/i-15:0) + Cytidine triphosphate => CDP-DG(i-13:0/i-15:0) + Pyrophosphate; enzyme: Phosphatidate cytidylyltransferase 2 (CDS2); EC 2.7.7.41
5. CDP-DG(i-13:0/i-15:0) + Glycerol 3-phosphate => Cytidine monophosphate + PGP(i-13:0/i-15:0); enzyme: CDP-diacylglycerol--glycerol-3-phosphate 3-phosphatidyltransferase, mitochondrial (PGS1); EC 2.7.8.5
6. Water + PGP(i-13:0/i-15:0) => PG(i-13:0/i-15:0) + Phosphate; enzyme: Phosphatidylglycerophosphatase and protein-tyrosine phosphatase 1 (PTPMT1)
7. PG(i-13:0/i-15:0) + CDP-DG(i-18:0/i-12:0) => Cytidine monophosphate + CL(i-13:0/i-15:0/i-18:0/i-12:0); enzyme: Cardiolipin synthase (CRLS1)

Linked pathways
Glycolysis via Dihydroxyacetone phosphate

Proteins
Phosphatidate cytidylyltransferase 2 (CDS2, O95674); Cardiolipin synthase (CRLS1, Q9UJA2); CDP-diacylglycerol--glycerol-3-phosphate 3-phosphatidyltransferase, mitochondrial (PGS1, Q32NB8); Glycerol-3-phosphate acyltransferase 1, mitochondrial (GPAM, Q9HCL2); Glycerol-3-phosphate dehydrogenase [NAD(+)], cytoplasmic (GPD1, P21695); Phosphatidylglycerophosphatase and protein-tyrosine phosphatase 1 (PTPMT1, Q8WUK0); 1-acyl-sn-glycerol-3-phosphate acyltransferase epsilon (AGPAT5, Q9NUQ2)

Metabolites
CDP-DG(i-13:0/i-15:0); CDP-DG(i-18:0/i-12:0); CL(i-13:0/i-15:0/i-18:0/i-12:0); Coenzyme A; Cytidine monophosphate; Cytidine triphosphate; Dihydroxyacetone phosphate; Glycerol 3-phosphate; Hydrogen Ion; Isopentadecanoyl-CoA; Isotridecanoyl-CoA; LPA(i-13:0/0:0); NAD; NADH; PA(i-13:0/i-15:0); PG(i-13:0/i-15:0); PGP(i-13:0/i-15:0); Phosphate; Pyrophosphate; Water

References
PMID 16678169, PMID 21173190, PMID 22409430, PMID 18238778, PMID 16460752, PMID 24549054, PMID 7772607, PMID 14702039, PMID 17974005